Pathway: Fatty acid biosynthesis - Leptolyngbya sp. IPPAS B-1204
KEGG pathway lepi00061
Organism: Leptolyngbya sp. IPPAS B-1204 (Prokaryotes > Bacteria > Cyanobacteriota > Leptolyngbya)
Projected from a reference pathway through KEGG orthologs, so not all of it need apply to this organism.
Only part of this genome's gene assignments is listed here.
Class: Metabolism > Lipid metabolism

Reactions
* Acetyl-[acyl-carrier protein] + Malonyl-[acyl-carrier protein] => Acetoacetyl-[acp]. Acetyl-[acyl-carrier protein] + Malonyl-[acyl-carrier protein] <=> Acetoacetyl-[acp] + CO2 + Acyl-carrier protein (R04355, EC 2.3.1.179). Catalysed by 3-oxoacyl-[acyl-carrier-protein] synthase II: fabF (EDM05_000965).
* Acetoacetyl-[acp] <=> (3R)-3-Hydroxybutanoyl-[acyl-carrier protein]. (3R)-3-Hydroxybutanoyl-[acyl-carrier protein] + NADP+ <=> Acetoacetyl-[acp] + NADPH + H+ (R04533, EC 1.1.1.100). Catalysed by 3-oxoacyl-[acyl-carrier protein] reductase: fabG (EDM05_039165).
* Butyryl-[acp] + Malonyl-[acyl-carrier protein] => 3-Oxohexanoyl-[acp]. Butyryl-[acp] + Malonyl-[acyl-carrier protein] <=> 3-Oxohexanoyl-[acp] + CO2 + Acyl-carrier protein (R04952, EC 2.3.1.179). Catalysed by 3-oxoacyl-[acyl-carrier-protein] synthase II: fabF.
* 3-Oxohexanoyl-[acp] <=> (3R)-3-Hydroxyhexanoyl-[acyl-carrier protein]. (3R)-3-Hydroxyhexanoyl-[acyl-carrier protein] + NADP+ <=> 3-Oxohexanoyl-[acp] + NADPH + H+ (R04953, EC 1.1.1.100). Catalysed by 3-oxoacyl-[acyl-carrier protein] reductase: fabG.
* Hexanoyl-[acp] + Malonyl-[acyl-carrier protein] => 3-Oxooctanoyl-[acp]. Hexanoyl-[acp] + Malonyl-[acyl-carrier protein] <=> 3-Oxooctanoyl-[acp] + CO2 + Acyl-carrier protein (R04957, EC 2.3.1.179). Catalysed by 3-oxoacyl-[acyl-carrier-protein] synthase II: fabF.
* 3-Oxooctanoyl-[acp] <=> (3R)-3-Hydroxyoctanoyl-[acyl-carrier protein]. (3R)-3-Hydroxyoctanoyl-[acyl-carrier protein] + NADP+ <=> 3-Oxooctanoyl-[acp] + NADPH + H+ (R04536, EC 1.1.1.100). Catalysed by 3-oxoacyl-[acyl-carrier protein] reductase: fabG.
* Octanoyl-[acp] + Malonyl-[acyl-carrier protein] => 3-Oxodecanoyl-[acp]. Octanoyl-[acp] + Malonyl-[acyl-carrier protein] <=> 3-Oxodecanoyl-[acp] + CO2 + Acyl-carrier protein (R04960, EC 2.3.1.179). Catalysed by 3-oxoacyl-[acyl-carrier-protein] synthase II: fabF.
* 3-Oxodecanoyl-[acp] <=> (3R)-3-Hydroxydecanoyl-[acyl-carrier protein]. (3R)-3-Hydroxydecanoyl-[acyl-carrier protein] + NADP+ <=> 3-Oxodecanoyl-[acp] + NADPH (R04534, EC 1.1.1.100). Catalysed by 3-oxoacyl-[acyl-carrier protein] reductase: fabG.
* Decanoyl-[acp] + Malonyl-[acyl-carrier protein] => 3-Oxododecanoyl-[acp]. Decanoyl-[acp] + Malonyl-[acyl-carrier protein] <=> 3-Oxododecanoyl-[acp] + CO2 + Acyl-carrier protein (R04963, EC 2.3.1.179). Catalysed by 3-oxoacyl-[acyl-carrier-protein] synthase II: fabF.
* 3-Oxododecanoyl-[acp] <=> (3R)-3-Hydroxydodecanoyl-[acyl-carrier protein]. (3R)-3-Hydroxydodecanoyl-[acyl-carrier protein] + NADP+ <=> 3-Oxododecanoyl-[acp] + NADPH + H+ (R04964, EC 1.1.1.100). Catalysed by 3-oxoacyl-[acyl-carrier protein] reductase: fabG.
* Dodecanoyl-[acyl-carrier protein] + Malonyl-[acyl-carrier protein] => 3-Oxotetradecanoyl-[acp]. Dodecanoyl-[acyl-carrier protein] + Malonyl-[acyl-carrier protein] <=> 3-Oxotetradecanoyl-[acp] + CO2 + Acyl-carrier protein (R04726, EC 2.3.1.179). Catalysed by 3-oxoacyl-[acyl-carrier-protein] synthase II: fabF.
* 3-Oxotetradecanoyl-[acp] <=> (3R)-3-Hydroxytetradecanoyl-[acyl-carrier protein]. (3R)-3-Hydroxytetradecanoyl-[acyl-carrier protein] + NADP+ <=> 3-Oxotetradecanoyl-[acp] + NADPH + H+ (R04566, EC 1.1.1.100). Catalysed by 3-oxoacyl-[acyl-carrier protein] reductase: fabG.
* Tetradecanoyl-[acp] + Malonyl-[acyl-carrier protein] => 3-Oxohexadecanoyl-[acp]. Tetradecanoyl-[acp] + Malonyl-[acyl-carrier protein] <=> 3-Oxohexadecanoyl-[acp] + CO2 + Acyl-carrier protein (R04968, EC 2.3.1.179). Catalysed by 3-oxoacyl-[acyl-carrier-protein] synthase II: fabF.
* 3-Oxohexadecanoyl-[acp] <=> (3R)-3-Hydroxypalmitoyl-[acyl-carrier protein]. (3R)-3-Hydroxypalmitoyl-[acyl-carrier protein] + NADP+ <=> 3-Oxohexadecanoyl-[acp] + NADPH + H+ (R04543, EC 1.1.1.100). Catalysed by 3-oxoacyl-[acyl-carrier protein] reductase: fabG.
* Acetyl-CoA <=> Malonyl-CoA. ATP + Acetyl-CoA + HCO3- <=> ADP + Orthophosphate + Malonyl-CoA (R00742, EC 6.4.1.2). Catalysed by acetyl-CoA carboxylase carboxyl transferase subunit beta: accD (EDM05_045175); acetyl-CoA carboxylase biotin carboxyl carrier protein: accB (EDM05_022470).
* Acyl-[acyl-carrier protein] + Malonyl-[acyl-carrier protein] => 3-Oxoacyl-[acyl-carrier protein]. Acyl-[acyl-carrier protein] + Malonyl-[acyl-carrier protein] <=> 3-Oxoacyl-[acyl-carrier protein] + CO2 + Acyl-carrier protein (R02768, EC 2.3.1.179). Catalysed by 3-oxoacyl-[acyl-carrier-protein] synthase II: fabF.
* 3-Oxoacyl-[acyl-carrier protein] <=> (3R)-3-Hydroxyacyl-[acyl-carrier protein]. (3R)-3-Hydroxyacyl-[acyl-carrier protein] + NADP+ <=> 3-Oxoacyl-[acyl-carrier protein] + NADPH + H+ (R02767, EC 1.1.1.100). Catalysed by 3-oxoacyl-[acyl-carrier protein] reductase: fabG.
* Hexadecanoyl-[acp] + Malonyl-[acyl-carrier protein] => 3-Oxostearoyl-[acp]. Hexadecanoyl-[acp] + Malonyl-[acyl-carrier protein] <=> 3-Oxostearoyl-[acp] + Acyl-carrier protein + CO2 (R07762, EC 2.3.1.179). Catalysed by 3-oxoacyl-[acyl-carrier-protein] synthase II: fabF.
* 3-Oxostearoyl-[acp] <=> (3R)-3-Hydroxyoctadecanoyl-[acyl-carrier protein]. 3-Oxostearoyl-[acp] + NADPH + H+ <=> (3R)-3-Hydroxyoctadecanoyl-[acyl-carrier protein] + NADP+ (R07763, EC 1.1.1.100). Catalysed by 3-oxoacyl-[acyl-carrier protein] reductase: fabG.
